iPfu, Genome-scale metabolic model of Pyrococcus furiosus Strain DSM 3638 (zhanglab/GEM-iPfu): "Cyanoamino acid metabolism"
Organism: an organism or community that the file does not name
5 reactions and 1 gene.

1. (R)-Prunasin beta-D-glucohydrolase, EC 3.2.1.21
   H2O + Prunasin <=> D-Glucose + Mandelonitrile  (cytosol)
   Genes: PF0442

2. amygdalin beta-glucosidase, EC 3.2.1.21
   D-Glucose + Prunasin <=> H2O + Amygdalin  (cytosol)
   Genes: PF0442

3. beta-D-glucoside glucohydrolase, EC 3.2.1.21
   H2O + Dhurrin <=> D-Glucose + (S)-4-Hydroxymandelonitrile  (cytosol)
   Genes: PF0442
   Note: "C00221 (beta-D-Glucose) change to C00031 (D-Glucose) to keep consistent as other reactions in the GEM"

4. beta-D-glucoside glucohydrolase, EC 3.2.1.21
   H2O + Lotaustralin <=> D-Glucose + (2R)-2-Hydroxy-2-methylbutanenitrile  (cytosol)
   Genes: PF0442
   Note: "C00221 (beta-D-Glucose) change to C00031 (D-Glucose) to keep consistent as other reactions in the GEM"

5. beta-D-glucoside glucohydrolase, EC 3.2.1.21
   H2O + Linamarin <=> D-Glucose + Acetone cyanohydrin  (cytosol)
   Genes: PF0442
   Note: "C00221 (beta-D-Glucose) change to C00031 (D-Glucose) to keep consistent as other reactions in the GEM"